Generated by homology with MetaCyc database (JunGeng/Microbiota-D3): sucrose degradation III (sucrose invertase)
Organism: Streptococcus parasanguinis ATCC 15912
3 reactions and 4 genes.

1. glucokinase;alpha-D-glucopyranose 6-kinase;ATP:D-glucose 6-phosphotransferase;hexokinase (GLUCOKIN-RXN), EC 2.7.1.1, 2.7.1.2
   ATP + D-Glucose -> ADP + D-glucose-6-phosphate + H+  (system)
   Genes: HMPREF0833_RS02945 [WP_003016364.1] or HMPREF0833_RS07675 [WP_013904418.1]

2. phosphohexose isomerase;phosphoglucose isomerase;glucose-6-phosphate isomerase;Glucose-6-phosphate isomerase;glucose 6-phosphate isomerase (PGLUCISOM-RXN), EC 5.3.1.9
   D-glucose-6-phosphate <-> beta-D-fructofuranose 6-phosphate  (system)
   Genes: HMPREF0833_RS06580 [WP_003002120.1]

3. fructokinase;ATP:D-fructose 6-phosphotransferase;manno(fructo)kinase (FRUCTOKINASE-RXN), EC 2.7.1.4
   ATP + beta-D-fructofuranose -> ADP + beta-D-fructofuranose 6-phosphate + H+  (system)
   Genes: scrK [WP_003016958.1]

Genes: HMPREF0833_RS02945, HMPREF0833_RS07675, scrK, HMPREF0833_RS06580